Vitamin B2 metabolism in Roseburia inulinivorans DSM 16841
Subsystem of AGORA2 Roseburia inulinivorans DSM 16841, a genome-scale metabolic model of Roseburia inulinivorans DSM 16841, version 2.01. It holds 4 reactions and 7 genes.

1. GTP diphosphokinase, EC 2.7.6.5
   ATP + GTP => AMP + Guanosine 3-diphosphate 5-triphosphate + H+  (cytosol)
   Genes: (622312.4.peg.121 and 622312.4.peg.2811) or 622312.4.peg.1589 or (622312.4.peg.1945 and 622312.4.peg.2220)

2. 5-Nucleotidase (dTMP), EC 3.1.3.35, 3.1.3.5, 3.1.3.89
   H2O + NMN => phosphate + N-Ribosylnicotinamide  (cytosol)
   Genes: 622312.4.peg.780

3. Riboflavin Kinase, EC 2.7.1.26
   ATP + Riboflavin => ADP + FMN + H+  (cytosol)
   Genes: 622312.4.402_17_19.peg

4. FMN Adenylyltransferase, EC 2.7.7.2
   ATP + FMN + H+ => FAD + Diphosphate  (cytosol)
   Genes: 622312.4.402_17_19.peg

Genes: 622312.4.402_17_19.peg, 622312.4.peg.121, 622312.4.peg.2811, 622312.4.peg.1589, 622312.4.peg.1945, 622312.4.peg.2220, 622312.4.peg.780